Pathway: Alanine, aspartate and glutamate metabolism - Pseudomonas putida ND6
KEGG pathway ppi00250
Organism: Pseudomonas putida ND6 (Prokaryotes > Bacteria > other Gammaproteobacteria > Pseudomonas)
Projected from a reference pathway through KEGG orthologs, so not all of it need apply to this organism.
Class: Metabolism > Amino acid metabolism

## Reactions
  4-Aminobutanoate <=> Succinate semialdehyde. 4-Aminobutanoate + 2-Oxoglutarate <=> Succinate semialdehyde + L-Glutamate (R01648, EC 2.6.1.19). Catalysed by 5-aminovalerate/4-aminobutyrate aminotransferase: YSA_05412.
  Succinate semialdehyde => Succinate. Succinate semialdehyde + NAD+ + H2O <=> Succinate + NADH + H+ (R00713, EC 1.2.1.16, 1.2.1.24). Catalysed by succinate-semialdehyde dehydrogenase / glutarate-semialdehyde dehydrogenase: YSA_05409; succinate-semialdehyde dehydrogenase: YSA_10621.
  Succinate semialdehyde => Succinate. Succinate semialdehyde + NADP+ + H2O <=> Succinate + NADPH + H+ (R00714, EC 1.2.1.16, 1.2.1.79). Catalysed by succinate-semialdehyde dehydrogenase / glutarate-semialdehyde dehydrogenase: YSA_05409; succinate-semialdehyde dehydrogenase: YSA_10621.
  L-Glutamate <=> Ammonia + 2-Oxoglutarate. L-Glutamate + NAD+ + H2O <=> 2-Oxoglutarate + Ammonia + NADH + H+ (R00243, EC 1.4.1.2). Catalysed by glutamate dehydrogenase: YSA_01626.
  L-Glutamate <=> Ammonia + 2-Oxoglutarate. L-Glutamate + NADP+ + H2O <=> 2-Oxoglutarate + Ammonia + NADPH + H+ (R00248, EC 1.4.1.13, 1.4.1.4). Catalysed by glutamate dehydrogenase (NADP+): YSA_06418; glutamate synthase (NADPH) large chain: YSA_04284; glutamate synthase (NADPH) small chain: YSA_04280.
  L-Glutamine + 2-Oxoglutarate => L-Glutamate. 2 L-Glutamate + NADP+ <=> L-Glutamine + 2-Oxoglutarate + NADPH + H+ (R00114, EC 1.4.1.13). Catalysed by glutamate synthase (NADPH) large chain: YSA_04284; glutamate synthase (NADPH) small chain: YSA_04280.
  L-Glutamate => L-Glutamine. ATP + L-Glutamate + Ammonia <=> ADP + Orthophosphate + L-Glutamine (R00253, EC 6.3.1.2). Catalysed by glutamine synthetase: YSA_01420, YSA_04193, YSA_04494, YSA_04498, YSA_04838, YSA_07803, YSA_07998, YSA_10618.
  L-Glutamine => Ammonia + L-Glutamate. L-Glutamine + H2O <=> L-Glutamate + Ammonia (R00256, EC 3.5.1.2, 3.5.1.38, 6.3.5.5). Catalysed by glutaminase: YSA_00525; carbamoyl-phosphate synthase large subunit: YSA_03410; carbamoyl-phosphate synthase small subunit: YSA_03414; glutamin-(asparagin-)ase: YSA_00932.
  L-Glutamine => Carbamoyl phosphate. 2 ATP + L-Glutamine + HCO3- + H2O <=> 2 ADP + Orthophosphate + L-Glutamate + Carbamoyl phosphate (R00575, EC 6.3.5.5). Catalysed by carbamoyl-phosphate synthase large subunit: YSA_03410; carbamoyl-phosphate synthase small subunit: YSA_03414.
  2-Oxoglutaramate => 2-Oxoglutarate. 2-Oxoglutaramate + H2O <=> 2-Oxoglutarate + Ammonia (R00269, EC 3.5.1.3). Catalysed by omega-amidase: YSA_06801.
  L-Glutamine => D-Glucosamine 6-phosphate. L-Glutamine + D-Fructose 6-phosphate <=> L-Glutamate + D-Glucosamine 6-phosphate (R00768, EC 2.6.1.16). Catalysed by glutamine---fructose-6-phosphate transaminase (isomerizing): YSA_05019.
  L-Glutamine => 5-Phosphoribosylamine. 5-Phosphoribosylamine + Diphosphate + L-Glutamate <=> L-Glutamine + 5-Phospho-alpha-D-ribose 1-diphosphate + H2O (R01072, EC 2.4.2.14). Catalysed by amidophosphoribosyltransferase: YSA_01822.
  (S)-1-Pyrroline-5-carboxylate <=> L-Glutamate. (S)-1-Pyrroline-5-carboxylate + NAD+ + 2 H2O <=> L-Glutamate + NADH + H+ (R00707, EC 1.2.1.88). Catalysed by RHH-type transcriptional regulator, proline utilization regulon repressor / proline dehydrogenase / delta 1-pyrroline-5-carboxylate dehydrogenase: YSA_03990.
  (S)-1-Pyrroline-5-carboxylate <=> L-Glutamate. (S)-1-Pyrroline-5-carboxylate + NADP+ + 2 H2O <=> L-Glutamate + NADPH + H+ (R00708, EC 1.2.1.88). Catalysed by RHH-type transcriptional regulator, proline utilization regulon repressor / proline dehydrogenase / delta 1-pyrroline-5-carboxylate dehydrogenase: YSA_03990.
  L-Alanine <=> Pyruvate. L-Alanine + 2-Oxoglutarate <=> Pyruvate + L-Glutamate (R00258, EC 2.6.1.2). Catalysed by alanine-synthesizing transaminase: YSA_02012.
  2-Oxosuccinamate => Oxaloacetate. 2-Oxosuccinamate + H2O <=> Oxaloacetate + Ammonia (R00348, EC 3.5.1.3). Catalysed by omega-amidase: YSA_06801.
  L-Aspartate => Oxaloacetate. L-Aspartate + H2O + Oxygen <=> Oxaloacetate + Ammonia + Hydrogen peroxide (R00357, EC 1.4.3.16). Catalysed by L-aspartate oxidase: YSA_02798.
  L-Asparagine => L-Aspartate. L-Asparagine + H2O <=> L-Aspartate + Ammonia (R00485, EC 3.5.1.1, 3.5.1.38). Catalysed by L-asparaginase: YSA_06011, YSA_07400; glutamin-(asparagin-)ase: YSA_00932.
  L-Aspartate => Fumarate. L-Aspartate <=> Fumarate + Ammonia (R00490, EC 4.3.1.1). Catalysed by aspartate ammonia-lyase: YSA_04913.
  L-Aspartate <=> L-Asparagine. ATP + L-Aspartate + L-Glutamine + H2O <=> AMP + Diphosphate + L-Asparagine + L-Glutamate (R00578, EC 6.3.5.4). Catalysed by asparagine synthase (glutamine-hydrolysing): YSA_02272.
  L-Aspartate => N6-(1,2-Dicarboxyethyl)-AMP. GTP + IMP + L-Aspartate <=> GDP + Orthophosphate + N6-(1,2-Dicarboxyethyl)-AMP (R01135, EC 6.3.4.4). Catalysed by adenylosuccinate synthase: YSA_03888.
  N6-(1,2-Dicarboxyethyl)-AMP => Fumarate. N6-(1,2-Dicarboxyethyl)-AMP <=> Fumarate + AMP (R01083, EC 4.3.2.2). Catalysed by adenylosuccinate lyase: YSA_08737.
  L-Aspartate => N-Carbamoyl-L-aspartate. Carbamoyl phosphate + L-Aspartate <=> Orthophosphate + N-Carbamoyl-L-aspartate (R01397, EC 2.1.3.2). Catalysed by aspartate carbamoyltransferase catalytic subunit: YSA_04095.
  L-Aspartate => N-(L-Arginino)succinate. ATP + L-Citrulline + L-Aspartate <=> AMP + Diphosphate + N-(L-Arginino)succinate (R01954, EC 6.3.4.5). Catalysed by argininosuccinate synthase: YSA_07257.
  N-(L-Arginino)succinate => Fumarate. N-(L-Arginino)succinate <=> Fumarate + L-Arginine (R01086, EC 4.3.2.1). Catalysed by argininosuccinate lyase: YSA_05369.
